. (ModelSEED/MicrobiomeNotebooks): archaetidylserine and archaetidylethanolamine biosynthesis
Organism: Intestinibacter bartlettii DSM 16795
4 reactions.
The model file names no subsystems; reactions are grouped by the subsystem or pathway that their identifiers have in BiGG, VMH, KEGG or MetaCyc, so a group may be only a fragment of its pathway.

1. rxn44084_c0, EC 2.7.7.67
   (2S)-2,3-bis{[(3R,7R,11R)-3,7,11,15-tetramethylhexadecyl]oxy}propyl phosphate + CTP => 5'-O-[({[(2S)-2,3-bis{[(3R,7R,11R)-3,7,11,15-tetramethylhexadecyl]oxy}propoxy]phosphinato}oxy)phosphinato]cytidine + PPi  (cytosol)

2. rxn41413_c0, EC 2.7.8.38
   L-Serine + 5'-O-[({[(2S)-2,3-bis{[(3R,7R,11R)-3,7,11,15-tetramethylhexadecyl]oxy}propoxy]phosphinato}oxy)phosphinato]cytidine => CMP + H+ + (2S,8S,13R,17R,21R)-2-azaniumyl-13,17,21,25-tetramethyl-5-oxido-8-{[(3R,7R,11R)-3,7,11,15-tetramethylhexadecyl]oxy}-4,6,10-trioxa-5-phosphahexacosan-1-oate 5-oxide  (cytosol)

3. rxn45998_c0
   H+ + (2S,8S,13R,17R,21R)-2-azaniumyl-13,17,21,25-tetramethyl-5-oxido-8-{[(3R,7R,11R)-3,7,11,15-tetramethylhexadecyl]oxy}-4,6,10-trioxa-5-phosphahexacosan-1-oate 5-oxide => CO2 + 2,3-O-phytanyl-sn-glycero-1-phosphoethanolamine  (cytosol)

4. archaetidylserine decarboxylase (rxn21234_c0)
   H+ + (2S,8S,12E,16E,20E)-2-azaniumyl-13,17,21,25-tetramethyl-5-oxido-8-{[(2E,6E,10E)-3,7,11,15-tetramethylhexadeca-2,6,10,14-tetraen-1-yl]oxy}-4,6,10-trioxa-5-phosphahexacosa-12,16,20,24-tetraen-1-oate 5-oxide => CO2 + 2,3-bis-O-geranylgeranyl-sn-glycero-1-phosphoethanolamine  (cytosol)